SRR9205712.asm1 (Gibbons-Lab/2021_microbiome_course_data): Murein Recycling
Organism: an organism or community that the file does not name
35 reactions and 17 genes.
The model file names no subsystems; reactions are grouped by the subsystem or pathway that their identifiers have in BiGG, VMH, KEGG or MetaCyc, so a group may be only a fragment of its pathway.

1. D-alanine-D-alanine dipeptidase, EC 3.4.13.22
   D-Alanyl-D-alanine + H2O → 2 D-Alanine  (cytosol)
   Genes: k141_51_224

2. L-alanyl-gamma-glutamate epimerase, EC 5.1.1.20
   L-alanine-D-glutamate ⇌ L-alanine-L-glutamate  (cytosol)

3. L-alanyl-gamma-L-glutamate peptidase, EC 3.4.13.18
   L-alanine-L-glutamate + H2O → L-Alanine + L-Glutamate  (cytosol)
   Genes: k141_128_119 or k141_35_118

4. Murein D,D-endopeptidase (murein3px4p) (periplasm)
   H2O + Two disacharide linked murein units, tripeptide crosslinked tetrapeptide (A2pm->D-ala) (middle of chain) → Two linked disacharide tetrapeptide and tripeptide murein units (uncrosslinked, middle of chain)  (periplasm)
   Genes: k141_35_101 or k141_66_55 or k141_90_95

5. Murein lytic transglycosylase (murein4p3p) (periplasm)
   Two linked disacharide tetrapeptide and tripeptide murein units (uncrosslinked, middle of chain) → N-Acetyl-D-glucosamine(anhydrous)N-Acetylmuramyl-tripeptide + N-Acetyl-D-glucosamine(anhydrous)N-Acetylmuramyl-tetrapeptide  (periplasm)
   Genes: k141_12_59 or k141_35_104 or k141_77_107

6. N-Acetyl-D-glucosamine(anhydrous)N-Acetylmuramyl-tripeptide amidase (periplasm)
   N-Acetyl-D-glucosamine(anhydrous)N-Acetylmuramyl-tripeptide + H2O → L-alanine-D-glutamate-meso-2,6-diaminoheptanedioate + N-Acetyl-D-glucosamine(anhydrous)N-Acetylmuramic acid  (periplasm)
   Genes: k141_103_183

7. GlcNAc-anhMurNAc transport in via proton symport (periplasm)
   N-Acetyl-D-glucosamine(anhydrous)N-Acetylmuramic acid [periplasm] + H+ [periplasm] → N-Acetyl-D-glucosamine(anhydrous)N-Acetylmuramic acid [cytosol] + H+ [cytosol]
   Genes: k141_51_138

8. N-Acetyl-D-glucosamine(anhydrous)N-Acetylmuramyl beta -1,4-N-acetylglucosaminidase
   N-Acetyl-D-glucosamine(anhydrous)N-Acetylmuramic acid + H2O → N-Acetyl-D-glucosamine + 1,6-anhydrous-N-Acetylmuramate  (cytosol)
   Genes: k141_118_53 or k141_51_90

9. N-acetylglucosamine kinase, EC 2.7.1.59
   N-Acetyl-D-glucosamine + ATP → N-Acetyl-D-glucosamine 6-phosphate + ADP + H+  (cytosol)

10. 1,6-anhydrous-N-Acetylmuramate kinase
   1,6-anhydrous-N-Acetylmuramate + ATP + H2O → N-acetylmuramate 6-phosphate + ADP + H+  (cytosol)

11. GlcNAc-anhMurNAc tripeptide transport in via proton symport (periplasm)
   N-Acetyl-D-glucosamine(anhydrous)N-Acetylmuramyl-tripeptide [periplasm] + H+ [periplasm] → N-Acetyl-D-glucosamine(anhydrous)N-Acetylmuramyl-tripeptide [cytosol] + H+ [cytosol]
   Genes: k141_51_138

12. N-Acetyl-D-glucosamine(anhydrous)N-Acetylmuramyl-tripeptide amidase
   N-Acetyl-D-glucosamine(anhydrous)N-Acetylmuramyl-tripeptide + H2O → L-alanine-D-glutamate-meso-2,6-diaminoheptanedioate + N-Acetyl-D-glucosamine(anhydrous)N-Acetylmuramic acid  (cytosol)
   Genes: k141_103_183

13. UDP-N-acetylmuramate:L-alanyl-gamma-D-glutamyl-meso-diaminopimelate ligase
   L-alanine-D-glutamate-meso-2,6-diaminoheptanedioate + ATP + UDP-N-acetylmuramate → ADP + H+ + Phosphate + UDP-N-acetylmuramoyl-L-alanyl-D-gamma-glutamyl-meso-2,6-diaminopimelate  (cytosol)
   Genes: k141_87_104

14. N-Acetyl-D-glucosamine(anhydrous)N-Acetylmuramyl-tripeptide beta -1,4-N-acetylglucosaminidase
   N-Acetyl-D-glucosamine(anhydrous)N-Acetylmuramyl-tripeptide + H2O → N-Acetyl-D-glucosamine + 1,6-anhydrous-N-Acetylmuramyl-tripeptide  (cytosol)
   Genes: k141_118_53 or k141_51_90

15. Anhydrous-N-Acetylmuramyl-tripeptide amidase
   1,6-anhydrous-N-Acetylmuramyl-tripeptide + H2O → L-alanine-D-glutamate-meso-2,6-diaminoheptanedioate + 1,6-anhydrous-N-Acetylmuramate  (cytosol)
   Genes: k141_103_183

16. N-Acetyl-D-glucosamine(anhydrous)N-Acetylmuramyl-tetrapeptide amidase (periplasm)
   N-Acetyl-D-glucosamine(anhydrous)N-Acetylmuramyl-tetrapeptide + H2O → L-alanine-D-glutamate-meso-2,6-diaminoheptanedioate-D-alanine + N-Acetyl-D-glucosamine(anhydrous)N-Acetylmuramic acid  (periplasm)
   Genes: k141_103_183

17. Tetrapeptide L,D-carboxypeptidase (periplasm)
   L-alanine-D-glutamate-meso-2,6-diaminoheptanedioate-D-alanine + H2O → L-alanine-D-glutamate-meso-2,6-diaminoheptanedioate + D-Alanine  (periplasm)
   Genes: k141_66_55

18. N-Acetyl-D-glucosamine(anhydrous)N-Acetylmuramyl-tetrapeptide L,D-carboxypeptidase (periplasmic)
   N-Acetyl-D-glucosamine(anhydrous)N-Acetylmuramyl-tetrapeptide + H2O → D-Alanine + N-Acetyl-D-glucosamine(anhydrous)N-Acetylmuramyl-tripeptide  (periplasm)
   Genes: k141_66_55

19. GlcNAc-anhMurNAc tetrapeptide transport in via proton symport (periplasm)
   N-Acetyl-D-glucosamine(anhydrous)N-Acetylmuramyl-tetrapeptide [periplasm] + H+ [periplasm] → N-Acetyl-D-glucosamine(anhydrous)N-Acetylmuramyl-tetrapeptide [cytosol] + H+ [cytosol]
   Genes: k141_51_138

20. N-Acetyl-D-glucosamine(anhydrous)N-Acetylmuramyl-tetrapeptide amidase
   N-Acetyl-D-glucosamine(anhydrous)N-Acetylmuramyl-tetrapeptide + H2O → L-alanine-D-glutamate-meso-2,6-diaminoheptanedioate-D-alanine + N-Acetyl-D-glucosamine(anhydrous)N-Acetylmuramic acid  (cytosol)
   Genes: k141_103_183

21. Tetrapeptide L,D-carboxypeptidase
   L-alanine-D-glutamate-meso-2,6-diaminoheptanedioate-D-alanine + H2O → L-alanine-D-glutamate-meso-2,6-diaminoheptanedioate + D-Alanine  (cytosol)
   Genes: k141_3_74

22. UDP-N-acetylmuramate:L-alanyl-gamma-D-glutamyl-meso-diaminopimelate-D-alanine ligase
   L-alanine-D-glutamate-meso-2,6-diaminoheptanedioate-D-alanine + ATP + UDP-N-acetylmuramate → ADP + H+ + Phosphate + UDP-N-acetylmuramoyl-L-alanyl-D-gamma-glutamyl-meso-2,6-diaminopimelate-D-alanine  (cytosol)
   Genes: k141_87_104

23. UDP-N-acetylmuramoyl-L-alanyl-D-gamma-glutamyl-meso-2,6-diaminopimelate-D-alanine L,D-carboxypeptidase
   H2O + UDP-N-acetylmuramoyl-L-alanyl-D-gamma-glutamyl-meso-2,6-diaminopimelate-D-alanine → D-Alanine + UDP-N-acetylmuramoyl-L-alanyl-D-gamma-glutamyl-meso-2,6-diaminopimelate  (cytosol)
   Genes: k141_3_74

24. N-Acetyl-D-glucosamine(anhydrous)N-Acetylmuramyl-tetrapeptide L,D-carboxypeptidase
   N-Acetyl-D-glucosamine(anhydrous)N-Acetylmuramyl-tetrapeptide + H2O → D-Alanine + N-Acetyl-D-glucosamine(anhydrous)N-Acetylmuramyl-tripeptide  (cytosol)
   Genes: k141_3_74

25. N-Acetyl-D-glucosamine(anhydrous)N-Acetylmuramyl-tetrapeptide beta -1,4-N-acetylglucosaminidase
   N-Acetyl-D-glucosamine(anhydrous)N-Acetylmuramyl-tetrapeptide + H2O → N-Acetyl-D-glucosamine + 1,6-anhydrous-N-Acetylmuramyl-tetrapeptide  (cytosol)
   Genes: k141_118_53 or k141_51_90

26. Anhydrous-N-Acetylmuramyl-tetrapeptide amidase
   1,6-anhydrous-N-Acetylmuramyl-tetrapeptide + H2O → L-alanine-D-glutamate-meso-2,6-diaminoheptanedioate-D-alanine + 1,6-anhydrous-N-Acetylmuramate  (cytosol)
   Genes: k141_103_183

27. Anhydrous-N-Acetylmuramyl-tetrapeptide L,D-carboxypeptidase
   1,6-anhydrous-N-Acetylmuramyl-tetrapeptide + H2O → D-Alanine + 1,6-anhydrous-N-Acetylmuramyl-tripeptide  (cytosol)
   Genes: k141_3_74

28. Murein D,D-endopeptidase (murein5px4p) (periplasm)
   H2O + Two disacharide linked murein units, pentapeptide crosslinked tetrapeptide (A2pm->D-ala) (middle of chain) → Two linked disacharide pentapeptide and tetrapeptide murein units (uncrosslinked, middle of chain)  (periplasm)
   Genes: k141_35_101 or k141_66_55 or k141_90_95

29. Murein D,D-endopeptidase (murein4px4px4p) (periplasm)
   H2O + Three disacharide linked murein units (tetrapeptide crosslinked tetrapeptide (A2pm->D-ala) & tetrapeptide corsslinked tetrapeptide (A2pm->D-ala)) (middle of chain) → Three disacharide linked murein units (tetrapeptide crosslinked tetrapeptide (A2pm->D-ala), one uncrosslinked tetrapaptide) (middle of chain)  (periplasm)
   Genes: k141_35_101 or k141_66_55 or k141_90_95

30. Murein lytic transglycosylase (murein4px4p4p) (periplasm)
   Three disacharide linked murein units (tetrapeptide crosslinked tetrapeptide (A2pm->D-ala), one uncrosslinked tetrapaptide) (middle of chain) → N-Acetyl-D-glucosamine(anhydrous)N-Acetylmuramyl-tetrapeptide + Two disacharide linked murein units, tetrapeptide corsslinked tetrapeptide (A2pm->D-ala) (middle of chain)  (periplasm)
   Genes: k141_12_59 or k141_35_104 or k141_77_107

31. Murein D,D-endopeptidase (murein4px4p) (periplasm)
   H2O + Two disacharide linked murein units, tetrapeptide corsslinked tetrapeptide (A2pm->D-ala) (middle of chain) → Two linked disacharide tetrapeptide murein units (uncrosslinked, middle of chain)  (periplasm)
   Genes: k141_35_101 or k141_66_55 or k141_90_95

32. Murein lytic transglycosylase (murein4p4p) (periplasm)
   Two linked disacharide tetrapeptide murein units (uncrosslinked, middle of chain) → 2 N-Acetyl-D-glucosamine(anhydrous)N-Acetylmuramyl-tetrapeptide  (periplasm)
   Genes: k141_12_59 or k141_35_104 or k141_77_107

33. Murein L,D-endopeptidase (murein3px3p) (periplasm)
   H2O + Two disacharide linked murein units, tripeptide crosslinked tripeptide (A2pm->A2pm) (middle of chain) → Two linked disacharide tripeptide murein units (uncrosslinked, middle of chain)  (periplasm)
   Genes: k141_101_76 or k141_35_101 or k141_51_45

34. Murein lytic transglycosylase (murein3p3p) (periplasm)
   Two linked disacharide tripeptide murein units (uncrosslinked, middle of chain) → 2 N-Acetyl-D-glucosamine(anhydrous)N-Acetylmuramyl-tripeptide  (periplasm)
   Genes: k141_12_59 or k141_35_104 or k141_77_107

35. Murein L,D-endopeptidase (murein5px3p) (periplasm)
   H2O + Two disacharide linked murein units, pentapeptide corsslinked tripeptide (A2pm->A2pm) (middle of chain) → Two linked disacharide pentapeptide and tripeptide murein units (uncrosslinked, middle of chain)  (periplasm)
   Genes: k141_101_76 or k141_35_101 or k141_51_45